One subsystem of minimal_trustworthy_baseline_v1_glucose_corrected_TH (nk17111025-hub/ATCC23270-GEM), a genome-scale metabolic model of an organism or community that the file does not name: 14 reactions.
The model file names no subsystems; reactions are grouped by the subsystem or pathway that their identifiers have in BiGG, VMH, KEGG or MetaCyc, so a group may be only a fragment of its pathway.

1. enolase, EC 4.2.1.11
   D-Glycerate_2-phosphate ⇌ H2O + Phosphoenolpyruvate  (cytoplasm)

2. pyruvate kinase, EC 2.7.1.40
   H+ + ADP + Phosphoenolpyruvate → ATP + Pyruvate  (cytoplasm)

3. pyruvate dehydrogenase, EC 1.2.1, 1.2.1.51, 1.2.4.1
   Pyruvate + NAD + CoA → CO2 + NADH + Acetyl-CoA  (cytoplasm)

4. glycogen debranching enzyme, EC 2.4.1.18
   Glycogen → 2 H+ + Glycogen_debranched  (cytoplasm)

5. glycogen phosphorylase
   Orthophosphate + H2O + 4 Glycogen_debranched ⇌ alpha-D-Glucose_1-phosphate + Maltotriose  (cytoplasm)

6. glucose-1-phosphate adenylyltransferase, EC 2.7.7.27
   H+ + ATP + alpha-D-Glucose_1-phosphate → Pyrophosphate + ADPglucose  (cytoplasm)

7. glycogen synthase (ADPGlc), EC 2.4.1.21
   ADPglucose → H+ + ADP + Glycogen_debranched  (cytoplasm)

8. phosphoglucomutase
   alpha-D-Glucose_1-phosphate ⇌ alpha-D-Glucose_6-phosphate  (cytoplasm)

9. glucose-6-phosphate isomerase
   beta-D-Glucose_6-phosphate ⇌ beta-D-Fructose_6-phosphate  (cytoplasm)

10. phosphofructokinase, EC 2.7.1.11
   ATP + beta-D-Fructose_6-phosphate → H+ + ADP + D-Fructose_1,6-bisphosphate  (cytoplasm)

11. fructose-bisphosphate aldolase, EC 4.1.2.13
   D-Fructose_1,6-bisphosphate ⇌ D-Glyceraldehyde_3-phosphate + Glycerone_phosphate  (cytoplasm)

12. triose-phosphate isomerase, EC 5.3.1.1
   D-Glyceraldehyde_3-phosphate ⇌ Glycerone_phosphate  (cytoplasm)

13. fructose-bisphosphatase, EC 3.1.3.11
   H2O + D-Fructose_1,6-bisphosphate → Orthophosphate + beta-D-Fructose_6-phosphate  (cytoplasm)

14. phosphoglycerate kinase, EC 2.7.2.3
   ATP + D-Glycerate_3-phosphate ⇌ ADP + 3-Phospho-D-glyceroyl_phosphate  (cytoplasm)

Subsystem: Glycolysis / Gluconeogenesis